A KEGG organism pathway
Organism: Leptotrichia hofstadii (Prokaryotes > Bacteria > Fusobacteriota > Leptotrichia)
Genes are placed on KEGG's reference pathway by orthology. The organism may not use every step.
Only part of this genome's gene assignments is listed here.

## Reaction sequence 1
1) D-Fructose 6-phosphate => D-Glucosamine 6-phosphate. L-Glutamine + D-Fructose 6-phosphate <=> L-Glutamate + D-Glucosamine 6-phosphate (R00768, EC 2.6.1.16). Catalysed by glutamine---fructose-6-phosphate transaminase (isomerizing): JCM16775_0194.
2) D-Glucosamine 6-phosphate => alpha-D-Glucosamine 1-phosphate. alpha-D-Glucosamine 1-phosphate <=> D-Glucosamine 6-phosphate (R02060, EC 5.4.2.10). Catalysed by phosphoglucosamine mutase: JCM16775_0472.
3) alpha-D-Glucosamine 1-phosphate => N-Acetyl-alpha-D-glucosamine 1-phosphate. Acetyl-CoA + alpha-D-Glucosamine 1-phosphate <=> CoA + N-Acetyl-alpha-D-glucosamine 1-phosphate (R05332, EC 2.3.1.157). Catalysed by bifunctional UDP-N-acetylglucosamine pyrophosphorylase / glucosamine-1-phosphate N-acetyltransferase: JCM16775_0270.
4) N-Acetyl-alpha-D-glucosamine 1-phosphate => UDP-N-acetyl-alpha-D-glucosamine. UTP + N-Acetyl-alpha-D-glucosamine 1-phosphate <=> Diphosphate + UDP-N-acetyl-alpha-D-glucosamine (R00416, EC 2.7.7.23). Catalysed by bifunctional UDP-N-acetylglucosamine pyrophosphorylase / glucosamine-1-phosphate N-acetyltransferase: JCM16775_0270.
5) UDP-N-acetyl-alpha-D-glucosamine => UDP-N-acetyl-3-(1-carboxyvinyl)-D-glucosamine. Phosphoenolpyruvate + UDP-N-acetyl-alpha-D-glucosamine <=> UDP-N-acetyl-3-(1-carboxyvinyl)-D-glucosamine + Orthophosphate (R00660, EC 2.5.1.7). Catalysed by UDP-N-acetylglucosamine 1-carboxyvinyltransferase: JCM16775_0643.
6) UDP-N-acetyl-3-(1-carboxyvinyl)-D-glucosamine => UDP-N-acetylmuramate. UDP-N-acetylmuramate + NAD+ <=> UDP-N-acetyl-3-(1-carboxyvinyl)-D-glucosamine + NADH + H+ (R03191, EC 1.3.1.98). Catalysed by UDP-N-acetylmuramate dehydrogenase: JCM16775_2356. Alternatively: UDP-N-acetylmuramate + NADP+ <=> UDP-N-acetyl-3-(1-carboxyvinyl)-D-glucosamine + NADPH + H+ (R03192, EC 1.3.1.98). Catalysed by UDP-N-acetylmuramate dehydrogenase: JCM16775_2356.

## Reaction sequence 2
1) D-Ribulose 5-phosphate => D-Arabinose 5-phosphate. D-Arabinose 5-phosphate <=> D-Ribulose 5-phosphate (R01530, EC 5.3.1.13). Catalysed by arabinose-5-phosphate isomerase: JCM16775_1070.
2) D-Arabinose 5-phosphate => 3-Deoxy-D-manno-octulosonate 8-phosphate. 3-Deoxy-D-manno-octulosonate 8-phosphate + Orthophosphate <=> Phosphoenolpyruvate + D-Arabinose 5-phosphate + H2O (R03254, EC 2.5.1.55). Catalysed by 2-dehydro-3-deoxyphosphooctonate aldolase (KDO 8-P synthase): JCM16775_1068.
3) 3-Deoxy-D-manno-octulosonate 8-phosphate => 3-Deoxy-D-manno-octulosonate. 3-Deoxy-D-manno-octulosonate 8-phosphate + H2O <=> 3-Deoxy-D-manno-octulosonate + Orthophosphate (R03350, EC 3.1.3.45). Catalysed by 3-deoxy-D-manno-octulosonate 8-phosphate phosphatase (KDO 8-P phosphatase): JCM16775_0080.
4) 3-Deoxy-D-manno-octulosonate => CMP-3-deoxy-D-manno-octulosonate. CTP + 3-Deoxy-D-manno-octulosonate <=> Diphosphate + CMP-3-deoxy-D-manno-octulosonate (R03351, EC 2.7.7.38). Catalysed by 3-deoxy-manno-octulosonate cytidylyltransferase (CMP-KDO synthetase): JCM16775_2027.

## Reaction sequence 3
1) D-Glucose 1-phosphate => dTDP-glucose. dTTP + D-Glucose 1-phosphate <=> Diphosphate + dTDP-glucose (R02328, EC 2.7.7.24). Catalysed by glucose-1-phosphate thymidylyltransferase: rmlA (JCM16775_0060).
2) dTDP-glucose => dTDP-4-oxo-6-deoxy-D-glucose. dTDP-glucose <=> dTDP-4-oxo-6-deoxy-D-glucose + H2O (R06513, EC 4.2.1.46). Catalysed by dTDP-glucose 4,6-dehydratase: JCM16775_2292.
3) dTDP-4-oxo-6-deoxy-D-glucose <=> dTDP-4-dehydro-beta-L-rhamnose (R06514, EC 5.1.3.13). Catalysed by dTDP-4-dehydrorhamnose 3,5-epimerase: rfbC (JCM16775_2293).
4) dTDP-4-dehydro-beta-L-rhamnose => dTDP-L-rhamnose. dTDP-L-rhamnose + NADP+ <=> dTDP-4-dehydro-beta-L-rhamnose + NADPH + H+ (R02777, EC 1.1.1.133). Catalysed by dTDP-4-dehydrorhamnose reductase: JCM16775_0077.

## Reaction sequence 4
1) alpha-D-Glucose => alpha-D-Glucose 6-phosphate. ATP + alpha-D-Glucose <=> ADP + alpha-D-Glucose 6-phosphate (R01786, EC 2.7.1.2). Catalysed by glucokinase: JCM16775_1148.
2) alpha-D-Glucose 6-phosphate => D-Glucose 1-phosphate. D-Glucose 1-phosphate <=> alpha-D-Glucose 6-phosphate (R00959, EC 5.4.2.2). Catalysed by phosphoglucomutase: JCM16775_0208.
3) D-Glucose 1-phosphate => UDP-glucose. UTP + D-Glucose 1-phosphate <=> Diphosphate + UDP-glucose (R00289, EC 2.7.7.9). Catalysed by UTP--glucose-1-phosphate uridylyltransferase: JCM16775_1300.

## Reaction sequence 5 (genes listed for only part of it)
1) Sedoheptulose 7-phosphate <=> D-glycero-beta-D-manno-Heptose 7-phosphate (R05645, EC 5.3.1.28). Catalysed by D-sedoheptulose 7-phosphate isomerase: JCM16775_0932.
2) D-glycero-beta-D-manno-Heptose 7-phosphate => D-glycero-beta-D-manno-Heptose 1,7-bisphosphate. ATP + D-glycero-beta-D-manno-Heptose 7-phosphate <=> ADP + D-glycero-beta-D-manno-Heptose 1,7-bisphosphate (R05646, EC 2.7.1.167). Catalysed by D-glycero-beta-D-manno-heptose-7-phosphate kinase: JCM16775_1906.
3) D-glycero-beta-D-manno-Heptose 1,7-bisphosphate => D-glycero-beta-D-manno-Heptose 1-phosphate. D-glycero-beta-D-manno-Heptose 1,7-bisphosphate + H2O <=> D-glycero-beta-D-manno-Heptose 1-phosphate + Orthophosphate (R05647, EC 3.1.3.82). Catalysed by D-glycero-D-manno-heptose 1,7-bisphosphate phosphatase: JCM16775_0105.
4) D-glycero-beta-D-manno-Heptose 1-phosphate => ADP-D-glycero-beta-D-manno-heptose. ATP + D-glycero-beta-D-manno-Heptose 1-phosphate <=> Diphosphate + ADP-D-glycero-beta-D-manno-heptose (R05644, EC 2.7.7.70). Catalysed by D-glycero-beta-D-manno-heptose 1-phosphate adenylyltransferase: JCM16775_0233.
5) ADP-D-glycero-beta-D-manno-heptose => ADP-L-glycero-beta-D-manno-heptose. Reaction R05176.

## Reaction sequence 6 (genes listed for only part of it)
1) Sedoheptulose 7-phosphate <=> D-glycero-alpha-D-manno-Heptose 7-phosphate (R09769, EC 5.3.1.28). Catalysed by D-sedoheptulose 7-phosphate isomerase: JCM16775_0932.
2) D-glycero-alpha-D-manno-Heptose 7-phosphate => D-glycero-alpha-D-manno-Heptose 1,7-bisphosphate. Reaction R09770.
3) D-glycero-alpha-D-manno-Heptose 1,7-bisphosphate => D-glycero-alpha-D-manno-Heptose 1-phosphate. D-glycero-alpha-D-manno-Heptose 1,7-bisphosphate + H2O <=> D-glycero-alpha-D-manno-Heptose 1-phosphate + Orthophosphate (R09771, EC 3.1.3.83). Catalysed by D-glycero-D-manno-heptose 1,7-bisphosphate phosphatase: JCM16775_0105.
4) D-glycero-alpha-D-manno-Heptose 1-phosphate => GDP-D-glycero-alpha-D-manno-heptose. Reaction R09772.

## Reaction sequence 7 (genes listed for only part of it)
1) D-Fructose 6-phosphate <=> D-Mannose 6-phosphate. D-Mannose 6-phosphate <=> D-Fructose 6-phosphate (R00772, EC 5.3.1.8). Catalysed by mannose-6-phosphate isomerase: JCM16775_0124.
2) D-Mannose 6-phosphate => D-Mannose 1-phosphate. Reaction R01818.
3) D-Mannose 1-phosphate => GDP-mannose. GTP + D-Mannose 1-phosphate <=> Diphosphate + GDP-mannose (R00885, EC 2.7.7.13). Catalysed by mannose-1-phosphate guanylyltransferase: JCM16775_1069.

## Further reactions
  UDP-glucose <=> UDP-alpha-D-galactose (R00291, EC 5.1.3.2). Catalysed by UDP-glucose 4-epimerase: JCM16775_0260.
  D-Glucose 1-phosphate => ADP-glucose. ATP + D-Glucose 1-phosphate <=> Diphosphate + ADP-glucose (R00948, EC 2.7.7.27). Catalysed by glucose-1-phosphate adenylyltransferase: JCM16775_2119.
  alpha-D-Glucose 6-phosphate <=> D-Fructose 6-phosphate (R13199, EC 5.3.1.9). Catalysed by glucose-6-phosphate isomerase: pgi (JCM16775_0148).
  D-Fructose => D-Fructose 6-phosphate. ATP + D-Fructose <=> ADP + D-Fructose 6-phosphate (R00760, EC 2.7.1.4). Catalysed by fructokinase: JCM16775_1905.

The pathway described above: Biosynthesis of nucleotide sugars - Leptotrichia hofstadii
KEGG pathway lhf01250
Class: Pathway map

## Modules complete in this genome
  CMP-KDO biosynthesis, ribulose-5P => CMP-KDO (M00063)
  UDP-Glc biosynthesis, Glc => UDP-Glc (M00549)
  dTDP-L-Rha biosynthesis, Glc-1P => dTDP-L-Rha (M00793)
  UDP-GlcNAc biosynthesis, prokaryotes, Fru-6P => UDP-GlcNAc (M00909)
  UDP-MurNAc biosynthesis, Fru-6P => UDP-MurNAc (M00995)
